Valine, leucine, and isoleucine metabolism in Lachnoclostridium nov ERR2230109
Subsystem of AGORA2 Lachnoclostridium nov ERR2230109, a genome-scale metabolic model of Lachnoclostridium nov ERR2230109, version 2.01. It holds 20 reactions and 13 genes.
Reactions are grouped by the subsystem they have in other AGORA2 strains.

1. (R)-2,3-Dihydroxy-3-methylpentanoate:NADP+ oxidoreductase, EC 1.1.1.86
   (R)-2,3-Dihydroxy-3-methylpentanoate + NADP+ <-> (R)-3-Hydroxy-3-methyl-2-oxopentanoate + H+ + NADPH  (cytoplasm)
   Genes: ERR2230109.contigs.RAST.CDS.2600

2. (S)-2-Aceto-2-hydroxybutanoate isomerase, EC 1.1.1.86, 5.4.99.3
   (S)-2-Aceto-2-hydroxybutanoate <-> (R)-3-Hydroxy-3-methyl-2-oxopentanoate  (cytoplasm)
   Genes: ERR2230109.contigs.RAST.CDS.2600

3. dihydroxy-acid dehydratase (2,3-dihydroxy-3-methylbutanoate), EC 4.2.1.9
   (R)-2,3-Dihydroxy-3-methylbutanoate -> 3-methyl-2-oxobutanoate + H2O  (cytoplasm)
   Genes: ERR2230109.contigs.RAST.CDS.2699 or ERR2230109.contigs.RAST.CDS.2445

4. 3-methyl-2-oxobutanoate synthase, EC 2.3.3.13, 4.1.3.12
   3-Carboxy-3-hydroxy-4-methylpentanoate + CoA + H+ <-> 3-methyl-2-oxobutanoate + Acetyl-CoA + H2O  (cytoplasm)
   Genes: ERR2230109.contigs.RAST.CDS.2649

5. Valine Transaminase, EC 2.6.1.42, 2.6.1.6
   2-Oxoglutarate + L-valine <-> 3-methyl-2-oxobutanoate + L-glutamate  (cytoplasm)
   Genes: ERR2230109.contigs.RAST.CDS.2789

6. Isoleucine Transaminase, EC 2.6.1.42
   2-Oxoglutarate + L-isoleucine <-> 3-methyl-2-oxopentanoate + L-glutamate  (cytoplasm)
   Genes: ERR2230109.contigs.RAST.CDS.2789

7. 2-oxoisovalerate dehydrogenase (acylating; 3-methyl-2-oxopentanoate), EC 1.2.1.25
   3-methyl-2-oxopentanoate + CoA + NAD+ -> 2-methylbutanoyl-CoA(4-) + CO2 + NADH  (cytoplasm)

8. Leucine Transaminase, EC 2.6.1.42, 2.6.1.6, 2.6.1.67
   2-Oxoglutarate + L-leucine <-> 4-methyl-2-oxopentanoate + L-glutamate  (cytoplasm)
   Genes: ERR2230109.contigs.RAST.CDS.2789

9. 2-oxoisovalerate dehydrogenase (acylating; 4-methyl-2-oxopentaoate), EC 1.2.1.25
   4-methyl-2-oxopentanoate + CoA + NAD+ <-> CO2 + Isovaleryl-CoA + NADH  (cytoplasm)

10. Dihydroxy-acid dehydratase (2,3-dihydroxy-3-methylpentanoate), EC 4.2.1.9
   (R)-2,3-Dihydroxy-3-methylpentanoate -> 3-methyl-2-oxopentanoate + H2O  (cytoplasm)
   Genes: ERR2230109.contigs.RAST.CDS.2699 or ERR2230109.contigs.RAST.CDS.2445

11. 3-isopropylmalate dehydrogenase (EC 1.1.1.85)
   3-Carboxy-2-hydroxy-4-methylpentanoate + NAD+ <-> 3-Carboxy-4-methyl-2-oxopentanoate + H+ + NADH  (cytoplasm)
   Genes: ERR2230109.contigs.RAST.CDS.2700

12. 3-isopropylmalate dehydratase, EC 4.2.1.33
   3-Carboxy-2-hydroxy-4-methylpentanoate <-> 2-Isopropylmaleate + H2O  (cytoplasm)
   Genes: ERR2230109.contigs.RAST.CDS.3021 or ERR2230109.contigs.RAST.CDS.3022 or (ERR2230109.contigs.RAST.CDS.3022 and ERR2230109.contigs.RAST.CDS.3021)

13. 2-isopropylmalate hydratase, EC 4.2.1.33
   2-Isopropylmaleate + H2O <-> 3-Carboxy-3-hydroxy-4-methylpentanoate  (cytoplasm)
   Genes: ERR2230109.contigs.RAST.CDS.3021 or ERR2230109.contigs.RAST.CDS.3022 or (ERR2230109.contigs.RAST.CDS.3021 and ERR2230109.contigs.RAST.CDS.3022)

14. ketol-acid reductoisomerase (2,3-dihydroxy-3-methylbutanoate), EC 1.1.1.86
   (R)-2,3-Dihydroxy-3-methylbutanoate + NADP+ <-> (S)-2-Acetolactate + H+ + NADPH  (cytoplasm)
   Genes: ERR2230109.contigs.RAST.CDS.2600

15. 2-Acetolactate pyruvate-lyase (carboxylating), EC 2.2.1.6
   (S)-2-Acetolactate + Thiamine diphosphate <-> Hydroxy ethyl Thiamin diphosphate + Pyruvate  (cytoplasm)
   Genes: (ERR2230109.contigs.RAST.CDS.2790 or ERR2230109.contigs.RAST.CDS.2601) and (ERR2230109.contigs.RAST.CDS.2698 or ERR2230109.contigs.RAST.CDS.2791)

16. (S)-2-Aceto-2-hydroxybutanoate pyruvate-lyase (carboxylating), EC 2.2.1.6
   2-Oxobutanoate + Hydroxy ethyl Thiamin diphosphate <-> (S)-2-Aceto-2-hydroxybutanoate + Thiamine diphosphate  (cytoplasm)
   Genes: (ERR2230109.contigs.RAST.CDS.2791 or ERR2230109.contigs.RAST.CDS.2698) and (ERR2230109.contigs.RAST.CDS.2601 or ERR2230109.contigs.RAST.CDS.2790)

17. pyruvatethiamin diphosphate acetaldehydetransferase, EC 2.2.1.6
   H+ + Pyruvate + Thiamine diphosphate -> CO2 + Hydroxy ethyl Thiamin diphosphate  (cytoplasm)
   Genes: (ERR2230109.contigs.RAST.CDS.2698 or ERR2230109.contigs.RAST.CDS.2791) and (ERR2230109.contigs.RAST.CDS.2790 or ERR2230109.contigs.RAST.CDS.2601)

18. (S)-2-Acetolactate isomerase, EC 5.4.99.3, 1.1.1.86
   (S)-2-Acetolactate <-> 2-Oxo-3-hydroxyisovalerate  (cytoplasm)
   Genes: ERR2230109.contigs.RAST.CDS.2600

19. ketol-acid reductoisomerase (2,3-dihydroxy-3-methylbutanoate), EC 1.1.1.86
   (R)-2,3-Dihydroxy-3-methylbutanoate + NADP+ <-> 2-Oxo-3-hydroxyisovalerate + H+ + NADPH  (cytoplasm)
   Genes: ERR2230109.contigs.RAST.CDS.2600

20. 2-Methylacetyl-CoA thiolase, EC 2.3.1.16
   2-methylacetoacetyl-CoA(4-) + CoA -> Acetyl-CoA + Propanoyl-CoA  (cytoplasm)
   Genes: ERR2230109.contigs.RAST.CDS.524

Genes: ERR2230109.contigs.RAST.CDS.2600, ERR2230109.contigs.RAST.CDS.2649, ERR2230109.contigs.RAST.CDS.2791, ERR2230109.contigs.RAST.CDS.2698, ERR2230109.contigs.RAST.CDS.2601, ERR2230109.contigs.RAST.CDS.2790, ERR2230109.contigs.RAST.CDS.2699, ERR2230109.contigs.RAST.CDS.2445, ERR2230109.contigs.RAST.CDS.2789, ERR2230109.contigs.RAST.CDS.2700, ERR2230109.contigs.RAST.CDS.3021, ERR2230109.contigs.RAST.CDS.3022, ERR2230109.contigs.RAST.CDS.524